SRR9220210.asm1 (Gibbons-Lab/2021_microbiome_course_data): Vitamin B6 metabolism
Organism: an organism or community that the file does not name
4 reactions and 1 gene.
The model file names no subsystems; reactions are grouped by the subsystem or pathway that their identifiers have in BiGG, VMH, KEGG or MetaCyc, so a group may be only a fragment of its pathway.

reaction | equation | compartment | EC | gene rule | PMID
P52O | 2-Oxoglutarate + Pyridoxamine 5'-phosphate → D-Glutamate + Pyridoxal 5'-phosphate | cytosol | - | - | -
Pyridoxamine-pyruvic transaminase | Pyridoxamine + Pyruvate ⇌ L-Alanine + Pyridoxal | cytosol | - | - | -
Pyridoxine:NADP+ 4-oxidoreductase | H+ + NADPH + Pyridoxal → NADP+ + Pyridoxine | cytosol | 1.1.1.65 | k141_114_27 | -
Pyridoxine oxidase | O2 + Pyridoxine → Hydrogen peroxide + Pyridoxal | cytosol | 1.1.3.12, 1.4.3.5 | - | -